kojibiose degradation in an organism or community that the file does not name
Subsystem of L_lactis_310 (DriesClose/Validation-PaRMMoSaHN), a genome-scale metabolic model of an organism or community that the file does not name. It holds 4 reactions and 3 genes.

reaction | equation | compartment | EC | gene rule | PMID
rxn05025_c0: 2-alpha-D-glucosyl-D-glucose:phosphate beta-D-glucosyltransferase | Phosphate + 2-alpha-D-Glucosyl-D-glucose => D-Glucose + beta-D-Glucose 1-phosphate | cytosol | 2.4.1.230 | MAHDIM_02780 or MAHDIM_09445 | -
rxn01967_c0: beta-D-Glucose 1-phosphate 1,6-phosphomutase | beta-D-Glucose 1-phosphate <=> beta-D-Glucose 6-phosphate | cytosol | 5.4.2.6 | MAHDIM_02785 | -
rxn15664_c0: 2-alpha-D-glucosyl-D-glucose:phosphate beta-D-glucosyltransferase | Phosphate + 2-alpha-D-Glucosyl-D-glucose => beta-D-Glucose + beta-D-Glucose 1-phosphate | cytosol | 2.4.1.230 | MAHDIM_02780 or MAHDIM_09445 | -
rxn15665_c0: 2-alpha-D-glucosyl-D-glucose:phosphate beta-D-glucosyltransferase | Phosphate + 2-alpha-D-Glucosyl-D-glucose => beta-D-Glucose 1-phosphate + ALPHA-D-GLUCOSE | cytosol | 2.4.1.230 | MAHDIM_02780 or MAHDIM_09445 | -

Genes: MAHDIM_02785, MAHDIM_02780, MAHDIM_09445